Cardiolipin Biosynthesis CL(11:0/12:0/18:0/24:0) (SMP0257536)

Organism: Mus musculus
Category: Metabolite Pathway / Metabolic

Reactions among these elements
1. Dihydroxyacetone phosphate + NADH => Glycerol 3-phosphate + NAD; catalysed by Glycerol-3-phosphate dehydrogenase [NAD(+)], cytoplasmic (Gpd1)

Proteins
Glycerol-3-phosphate dehydrogenase [NAD(+)], cytoplasmic (Gpd1, P13707); Glycerol-3-phosphate dehydrogenase [NAD(+)], cytoplasmic (Gpd1, Q5DTS5); 1-Acyl-sn-glycerol-3-phosphate acyltransferase epsilon (Agpat5, Q9D1E8); 1-acyl-sn-glycerol-3-phosphate acyltransferase epsilon (Agpat5, Q8CGN6); Phosphatidate cytidylyltransferase 2 (Cds2, Q99L43); Phosphatidate cytidylyltransferase 2 (Cds2, Q6NSU1); CDP-diacylglycerol--glycerol-3-phosphate 3-phosphatidyltransferase, mitochondrial (Pgs1, Q8BHF7); CDP-diacylglycerol--glycerol-3-phosphate 3-phosphatidyltransferase, mitochondrial (Pgs1, Q8R4R7); Phosphatidylglycerophosphatase and protein-tyrosine phosphatase 1 (Ptpmt1, Q66GT5); Phosphatidylglycerophosphatase and protein-tyrosine phosphatase 1 (Ptpmt1, Q9D622); Glycerol-3-phosphate acyltransferase; Cardiolipin synthase

Genes in the diagram
Gpam, Crls1

Metabolites
CDP-DG(18:0/24:0); Coenzyme A; Cytidine monophosphate; Cytidine triphosphate; Dihydroxyacetone phosphate; Glycerol 3-phosphate; Hydrogen Ion; Lauroyl-CoA; NAD; NADH; PG(16:0/16:0); Phosphate; Pyrophosphate; Undecanoyl-CoA; Water

Summary
Cardiolipin (CL) is an important component of the inner mitochondrial membrane where it constitutes about 20% of the total lipid composition. It is essential for the optimal function of numerous enzymes that are involved in mitochondrial energy metabolism (Wikipedia). Cardiolipin biosynthesis occurs mainly in the mitochondria, but there also exists an alternative synthesis route for CDP-diacylglycerol that takes place in the endoplasmic reticulum. This second route may supplement this pathway. All membrane-localized enzymes are coloured dark green in the image. First, dihydroxyacetone phosphate (or glycerone phosphate) from glycolysis is used by the cytosolic enzyme glycerol-3-phosphate dehydrogenase [NAD(+)] to synthesize sn-glycerol 3-phosphate. Second, the mitochondrial outer membrane enzyme glycerol-3-phosphate acyltransferase esterifies an acyl-group to the sn-1 position of sn-glycerol 3-phosphate to form 1-acyl-sn-glycerol 3-phosphate (lysophosphatidic acid or LPA). Third, the enzyme 1-acyl-sn-glycerol-3-phosphate acyltransferase converts LPA into phosphatidic acid (PA or 1,2-diacyl-sn-glycerol 3-phosphate) by esterifying an acyl-group to the sn-2 position of the glycerol backbone. PA is then transferred to the inner mitochondrial membrane to continue cardiolipin synthesis. Fourth, magnesium-dependent phosphatidate cytidylyltransferase catalyzes the conversion of PA into CDP-diacylglycerol. Fifth, CDP-diacylglycerol--glycerol-3-phosphate 3-phosphatidyltransferase synthesizes phosphatidylglycerophosphate (PGP). Sixth, phosphatidylglycerophosphatase and protein-tyrosine phosphatase dephosphorylates PGP to form phosphatidylglycerol (PG). Last, cardiolipin synthase catalyzes the synthesis of cardiolipin by transferring a phosphatidyl group from a second CDP-diacylglycerol to PG. It requires a divalent metal cation cofactor.

References
PMID 3027100, PMID 3755721, PMID 3015943, PMID 1721057, PMID 16682971, PMID 16141072